Lactobacillus crispatus strain UMNLC1 (Tjmoutinho/Lactobacillus): Pantothenate and CoA biosynthesis
Organism: Lactobacillus crispatus
9 reactions and 6 genes.
The model file names no subsystems; reactions are grouped by the subsystem or pathway that their identifiers have in BiGG, VMH, KEGG or MetaCyc, so a group may be only a fragment of its pathway.

1. ATP:pantothenate 4'-phosphotransferase, EC 2.7.1.33
   ATP + PAN <=> ADP + H+ + 4-phosphopantothenate  (cytosol)
   Genes: (47770__SBML_DOTCSBML_DOT__peg_._1695 or 47770__SBML_DOTCSBML_DOT__peg_._1732) or (47770__SBML_DOTCSBML_DOT__peg_._1695 or 47770__SBML_DOTCSBML_DOT__peg_._1732)

2. (R)-4'-Phosphopantothenate:L-cysteine ligase, EC 6.3.2.5
   CTP + L-Cysteine + 4-phosphopantothenate => PPi + CMP + 2 H+ + (R)-4'-Phosphopantothenoyl-L-cysteine  (cytosol)
   Genes: 47770__SBML_DOTCSBML_DOT__peg_._1123

3. ATP:pantothenate 4'-phosphotransferase, EC 2.7.1.33
   ATP + N-Pantothenoylcysteine <=> ADP + H+ + (R)-4'-Phosphopantothenoyl-L-cysteine  (cytosol)
   Genes: 47770__SBML_DOTCSBML_DOT__peg_._1695 or 47770__SBML_DOTCSBML_DOT__peg_._1732

4. N-[(R)-4'-Phosphopantothenoyl]-L-cysteine carboxy-lyase, EC 4.1.1.36
   H+ + (R)-4'-Phosphopantothenoyl-L-cysteine => CO2 + Phosphopantetheine  (cytosol)
   Genes: 47770__SBML_DOTCSBML_DOT__peg_._1123 and 47770__SBML_DOTCSBML_DOT__peg_._1123

5. ATP:pantetheine-4'-phosphate adenylyltransferase, EC 2.7.7.3
   ATP + Phosphopantetheine <=> PPi + Dephospho-CoA  (cytosol)
   Genes: 47770__SBML_DOTCSBML_DOT__peg_._1697 or 47770__SBML_DOTCSBML_DOT__peg_._589

6. ATP:dephospho-CoA 3'-phosphotransferase, EC 2.7.1.24
   ATP + Dephospho-CoA => ADP + CoA + H+  (cytosol)
   Genes: 47770__SBML_DOTCSBML_DOT__peg_._732

7. ATP:pantothenate 4'-phosphotransferase, EC 2.7.1.33, 2.7.1.34
   ATP + Pantetheine <=> ADP + H+ + Phosphopantetheine  (cytosol)
   Genes: 47770__SBML_DOTCSBML_DOT__peg_._1695 or 47770__SBML_DOTCSBML_DOT__peg_._1732

8. (R)-4'-Phosphopantothenate:L-cysteine ligase, EC 6.3.2.5, 6.3.2.51
   ATP + L-Cysteine + 4-phosphopantothenate => PPi + AMP + 2 H+ + (R)-4'-Phosphopantothenoyl-L-cysteine  (cytosol)
   Genes: 47770__SBML_DOTCSBML_DOT__peg_._1123

9. CoA:apo-[acyl-carrier-protein] pantetheinephosphotransferase, EC 2.7.8.-, 2.7.8.7
   CoA + apo-ACP => Adenosine 3-5-bisphosphate + ACP  (cytosol)

Genes: 47770__SBML_DOTCSBML_DOT__peg_._1123, 47770__SBML_DOTCSBML_DOT__peg_._732, 47770__SBML_DOTCSBML_DOT__peg_._1697, 47770__SBML_DOTCSBML_DOT__peg_._589, 47770__SBML_DOTCSBML_DOT__peg_._1695, 47770__SBML_DOTCSBML_DOT__peg_._1732